# Cardiolipin Biosynthesis CL(i-12:0/21:0/21:0/i-21:0) (SMP0339041)

Organism: Mus musculus
Category: Metabolite Pathway / Metabolic

## Summary
Cardiolipin (CL) is an important component of the inner mitochondrial membrane where it constitutes about 20% of the total lipid composition. It is essential for the optimal function of numerous enzymes that are involved in mitochondrial energy metabolism (Wikipedia). Cardiolipin biosynthesis occurs mainly in the mitochondria, but there also exists an alternative synthesis route for CDP-diacylglycerol that takes place in the endoplasmic reticulum. This second route may supplement this pathway. All membrane-localized enzymes are coloured dark green in the image. First, dihydroxyacetone phosphate (or glycerone phosphate) from glycolysis is used by the cytosolic enzyme glycerol-3-phosphate dehydrogenase [NAD(+)] to synthesize sn-glycerol 3-phosphate. Second, the mitochondrial outer membrane enzyme glycerol-3-phosphate acyltransferase esterifies an acyl-group to the sn-1 position of sn-glycerol 3-phosphate to form 1-acyl-sn-glycerol 3-phosphate (lysophosphatidic acid or LPA). Third, the enzyme 1-acyl-sn-glycerol-3-phosphate acyltransferase converts LPA into phosphatidic acid (PA or 1,2-diacyl-sn-glycerol 3-phosphate) by esterifying an acyl-group to the sn-2 position of the glycerol backbone. PA is then transferred to the inner mitochondrial membrane to continue cardiolipin synthesis. Fourth, magnesium-dependent phosphatidate cytidylyltransferase catalyzes the conversion of PA into CDP-diacylglycerol. Fifth, CDP-diacylglycerol--glycerol-3-phosphate 3-phosphatidyltransferase synthesizes phosphatidylglycerophosphate (PGP). Sixth, phosphatidylglycerophosphatase and protein-tyrosine phosphatase dephosphorylates PGP to form phosphatidylglycerol (PG). Last, cardiolipin synthase catalyzes the synthesis of cardiolipin by transferring a phosphatidyl group from a second CDP-diacylglycerol to PG. It requires a divalent metal cation cofactor.

## References
PMID 3027100, PMID 3755721, PMID 3015943, PMID 1721057, PMID 16682971, PMID 16141072